Organism: Homo sapiens
Category: Metabolic

## Summary
A triglyceride (TG, triacylglycerol, TAG, or triacylglyceride) is an ester derived from glycerol and three fatty acids. Triglycerides are the main constituents of body fat in humans and other animals, as well as vegetable fat. They are also present in the blood to enable the bidirectional transference of adipose fat and blood glucose from the liver, and are a major component of human skin oils. (Wikipedia) De novo biosynthesis of triglycerides is also known as the phosphatidic acid pathway, and it is mainly associated with the liver and adipose tissue. All membrane-localized enzymes are coloured dark green in the image. First, dihydroxyacetone phosphate (or glycerone phosphate) from glycolysis is used by the cytosolic enzyme glycerol-3-phosphate dehydrogenase [NAD(+)] to synthesize sn-glycerol 3-phosphate. Second, the mitochondrial outer membrane enzyme glycerol-3-phosphate acyltransferase esterifies an acyl-group to the sn-1 position of sn-glycerol 3-phosphate to form 1-acyl-sn-glycerol 3-phosphate (lysophosphatidic acid or LPA). The next three steps are localized to the endoplasmic reticulum membrane. The enzyme 1-acyl-sn-glycerol-3-phosphate acyltransferase converts LPA into phosphatidic acid (1,2-diacyl-sn-glycerol 3-phosphate) by esterifying an acyl-group to the sn-2 position of the glycerol backbone. Next, magnesium-dependent phosphatidate phosphatase catalyzes the conversion of phosphatidic acid into diacylglycerol. Last, the enzyme diacylglycerol O-acyltransferase synthesizes triacylglycerol from diacylglycerol and a fatty acyl-CoA.

## Steps
1. NADH + Dihydroxyacetone phosphate + Hydrogen Ion => NAD + Glycerol 3-phosphate; catalysed by Glycerol-3-phosphate dehydrogenase [NAD(+)], cytoplasmic (GPD1)
2. Octanoyl-CoA + Glycerol 3-phosphate => Coenzyme A + LPA(8:0/0:0); catalysed by Glycerol-3-phosphate acyltransferase 1, mitochondrial (GPAM)
3. LPA(8:0/0:0) + Palmityl-CoA => Coenzyme A + PA(8:0/16:0); catalysed by 1-acyl-sn-glycerol-3-phosphate acyltransferase alpha (AGPAT1)
4. Water + PA(8:0/16:0) => DG(8:0/16:0/0:0) + Phosphate; catalysed by Phosphatidate phosphatase LPIN1 (LPIN1)
5. Stearoyl-CoA + DG(8:0/16:0/0:0) => TG(8:0/16:0/18:0) + Coenzyme A; catalysed by Diacylglycerol O-acyltransferase 1 (DGAT1)

## Linked pathways
Glycolysis via Dihydroxyacetone phosphate

## Proteins
1-acyl-sn-glycerol-3-phosphate acyltransferase alpha (AGPAT1, Q99943); Diacylglycerol O-acyltransferase 1 (DGAT1, O75907); Glycerol-3-phosphate acyltransferase 1, mitochondrial (GPAM, Q9HCL2); Glycerol-3-phosphate dehydrogenase [NAD(+)], cytoplasmic (GPD1, P21695); Phosphatidate phosphatase LPIN1 (LPIN1, Q14693)

## Metabolites
Coenzyme A; DG(8:0/16:0/0:0); Dihydroxyacetone phosphate; Glycerol 3-phosphate; Hydrogen Ion; LPA(8:0/0:0); NAD; NADH; Octanoyl-CoA; PA(8:0/16:0); Palmityl-CoA; Phosphate; Stearoyl-CoA; TG(8:0/16:0/18:0); Water

## References
PMID 18238778, PMID 21873652, PMID 16214399, PMID 8944226, PMID 24549054, PMID 7772607, PMID 14702039, PMID 17974005

Pathway: De Novo Triacylglycerol Biosynthesis TG(8:0/16:0/18:0) (SMP0026705, PW027580)